Peptide metabolism in Enterococcus faecium E980
Subsystem of AGORA2 Enterococcus faecium E980, a genome-scale metabolic model of Enterococcus faecium E980, version 2.01. It holds 18 reactions and 2 genes.

reaction | equation | compartment | EC | gene rule | PMID
ALAASP1c: Hydrolysis of L-alanyl-L-aspartate | L-alanyl-L-aspartate + H2O ⇌ L-alanine + L-aspartate | cytosol | 3.4.11.23 | EFME980_RS14605 or EFME980_RS11025 | -
ALAGLN1c: Hydrolysis of L-alanyl-L-glutamine | L-alanyl-L-glutamine + H2O ⇌ L-alanine + L-glutamine | cytosol | 3.4.11.23 | EFME980_RS14605 or EFME980_RS11025 | -
ALAGLU1c: Hydrolysis of L-alanyl-L-glutamate | L-alanyl-L-glutamate + H2O ⇌ L-alanine + L-glutamate | cytosol | 3.4.11.23 | EFME980_RS14605 or EFME980_RS11025 | -
ALAGLY1c: Hydrolysis of L-alanylglycine | L-alanylglycine + H2O ⇌ L-alanine + Glycine | cytosol | 3.4.11.23 | EFME980_RS14605 or EFME980_RS11025 | -
ALAHIS1c: Hydrolysis of L-alanyl-L-histidine | L-alanyl-L-histidine + H2O ⇌ L-alanine + L-histidine | cytosol | 3.4.11.23 | EFME980_RS14605 or EFME980_RS11025 | -
ALALEU1c: Hydrolysis of L-alanyl-L-leucine | L-alanyl-L-leucine + H2O ⇌ L-alanine + L-leucine | cytosol | 3.4.11.23 | EFME980_RS14605 or EFME980_RS11025 | -
ALATHR1c: Hydrolysis of L-alanyl-L-threonine | L-alanyl-L-threonine + H2O ⇌ L-alanine + L-threonine | cytosol | 3.4.11.23 | EFME980_RS14605 or EFME980_RS11025 | -
METALA1c: Hydrolysis of L-methionyl-L-alanine | H2O + L-methionyl-L-alanine ⇌ L-alanine + L-methionine | cytosol | 3.4.11.23 | EFME980_RS14605 or EFME980_RS11025 | -
GLYMET1c: Hydrolysis of Glycyl-L-methionine | Glycyl-L-methionine + H2O ⇌ Glycine + L-methionine | cytosol | 3.4.11.23 | EFME980_RS14605 or EFME980_RS11025 | -
GLYASN1c: Hydrolysis of Glycyl-L-asparagine | Glycyl-L-asparagine + H2O ⇌ L-asparagine + Glycine | cytosol | 3.4.11.23 | EFME980_RS14605 or EFME980_RS11025 | -
GLYASP1c: Hydrolysis of Glycyl-L-aspartate | Glycyl-L-aspartate + H2O ⇌ L-aspartate + Glycine | cytosol | 3.4.11.23 | EFME980_RS14605 or EFME980_RS11025 | -
GLYGLN1c: Hydrolysis of Glycyl-L-glutamine | Glycyl-L-glutamine + H2O ⇌ L-glutamine + Glycine | cytosol | 3.4.11.23 | EFME980_RS14605 or EFME980_RS11025 | -
GLYGLU1c: Hydrolysis of Glycyl-L-glutamate | Glycyl-L-glutamate + H2O ⇌ L-glutamate + Glycine | cytosol | 3.4.11.23 | EFME980_RS14605 or EFME980_RS11025 | -
GLYLEUHYDROc: Hydrolysis of Glycylleucine | Glycylleucine + H2O ⇌ Glycine + L-leucine | cytosol | 3.4.11.2 | EFME980_RS14605 or EFME980_RS11025 | -
GLYPHEHYc: Hydrolysis of Glycylphenylalanine | Glycylphenylalanine + H2O ⇌ Glycine + L-phenylalanine | cytosol | 3.4.11.2 | EFME980_RS14605 or EFME980_RS11025 | -
GLYPROPRO1c: Hydrolysis of Prolylglycine | Glycylproline + H2O ⇌ Glycine + L-proline | cytosol | 3.4.13.18 | EFME980_RS14605 or EFME980_RS11025 | -
GLYTYR1c: Hydrolysis of Glycyl-L-tyrosine | Glycyl-L-tyrosine + H2O ⇌ Glycine + L-tyrosine | cytosol | 3.4.11.23 | EFME980_RS14605 or EFME980_RS11025 | -
AMPTASEGC: Gly-Cys aminopeptidase | Gly-Cys + H2O → L-cysteine + Glycine | cytosol | - | EFME980_RS14605 or EFME980_RS11025 | -

Genes: EFME980_RS14605, EFME980_RS11025